One subsystem of Lactobacillus delbrueckii subsp. delbrueckii DSM 20074 = JCM 1012 (Tjmoutinho/Lactobacillus), a genome-scale metabolic model of Lactobacillus delbrueckii subsp. delbrueckii DSM 20074 = JCM 1012: 12 reactions and 14 genes.
The model file names no subsystems; reactions are grouped by the subsystem or pathway that their identifiers have in BiGG, VMH, KEGG or MetaCyc, so a group may be only a fragment of its pathway.

1. ATP:L-aspartate 4-phosphotransferase, EC 2.7.2.4
   ATP + L-Aspartate <=> ADP + 4-Phospho-L-aspartate  (cytosol)
   Genes: 1423823_._3_._peg_._837 or 1423823_._3_._peg_._91

2. L-Aspartate-4-semialdehyde:NADP+ oxidoreductase (phosphorylating), EC 1.2.1.11
   NADPH + H+ + 4-Phospho-L-aspartate => NADP + Phosphate + L-Aspartate4-semialdehyde  (cytosol)
   Genes: 1423823_._3_._peg_._92 or 1423823_._3_._peg_._92

3. ATP:(R)-glycerate 3-phosphotransferase, EC 2.7.1.31
   ATP + Glycerate <=> ADP + H+ + 3-Phosphoglycerate  (cytosol)
   Genes: (1423823_._3_._peg_._132 or 1423823_._3_._peg_._133) or 1423823_._3_._peg_._1284

4. 3-Phospho-D-glycerate:NAD+ 2-oxidoreductase, EC 1.1.1.95
   NAD + 3-Phosphoglycerate <=> NADH + H+ + 3-Phosphonooxypyruvate  (cytosol)
   Genes: 1423823_._3_._peg_._703

5. D-Glycerate:NADP+ 2-oxidoreductase, EC 1.1.1.79, 1.1.1.81
   NADP + Glycerate <=> NADPH + H+ + Hydroxypyruvate  (cytosol)
   Genes: 1423823_._3_._peg_._490 or 1423823_._3_._peg_._490

6. D-Glycerate:NAD+ 2-oxidoreductase, EC 1.1.1.26, 1.1.1.29, 1.1.1.81
   NAD + Glycerate <=> NADH + H+ + Hydroxypyruvate  (cytosol)
   Genes: 1423823_._3_._peg_._490 or 1423823_._3_._peg_._490 or 1423823_._3_._peg_._490

7. ATP:L-homoserine O-phosphotransferase, EC 2.7.1.39
   ATP + L-Homoserine <=> ADP + H+ + O-Phospho-L-homoserine  (cytosol)
   Genes: 1423823_._3_._peg_._361

8. O-phospho-L-homoserine phosphate-lyase (adding water;L-threonine-forming), EC 4.2.3.1, 4.2.99.2
   H2O + O-Phospho-L-homoserine => Phosphate + L-Threonine  (cytosol)
   Genes: 1423823_._3_._peg_._362

9. rxn12191, EC 1.1.1.-, 1.1.1.1
   NADP + Choline <=> NADPH + H+ + Betaine aldehyde  (cytosol)
   Genes: 1423823_._3_._peg_._122 or 1423823_._3_._peg_._1293 or 1423823_._3_._peg_._1478

10. choline dehydrogenase, EC 1.1.1.1
   NAD + Choline <=> NADH + H+ + Betaine aldehyde  (cytosol)
   Genes: 1423823_._3_._peg_._122 or 1423823_._3_._peg_._1293 or 1423823_._3_._peg_._1478

11. S-aminomethyldihydrolipoylprotein:(6S)-tetrahydrofolate aminomethyltransferase (ammonia-forming), EC 2.1.2.10
   Tetrahydrofolate + S-Aminomethyldihydrolipoylprotein => NH3 + 5-10-Methylenetetrahydrofolate + Dihydrolipolprotein  (cytosol)
   Genes: 1423823_._3_._peg_._10

12. S-Adenosyl-L-methionine:glycine N-methyltransferase, EC 2.1.1.156, 2.1.1.162, 2.1.1.20
   S-Adenosyl-homocysteine + H+ + Sarcosine => S-Adenosyl-L-methionine + Glycine  (cytosol)

Genes: 1423823_._3_._peg_._837, 1423823_._3_._peg_._91, 1423823_._3_._peg_._132, 1423823_._3_._peg_._133, 1423823_._3_._peg_._1284, 1423823_._3_._peg_._92, 1423823_._3_._peg_._490, 1423823_._3_._peg_._361, 1423823_._3_._peg_._122, 1423823_._3_._peg_._1293, 1423823_._3_._peg_._1478, 1423823_._3_._peg_._362, 1423823_._3_._peg_._703, 1423823_._3_._peg_._10

Subsystem: Glycine, serine and threonine metabolism